Cardiolipin Biosynthesis CL(20:4(5Z,8Z,11Z,14Z)/22:5(7Z,10Z,13Z,16Z,19Z)/20:5(5Z,8Z,11Z,14Z,17Z)/20:5(5Z,8Z,11Z,14Z,17Z)) (SMP0341807)

Organism: Mus musculus
Category: Metabolite Pathway / Metabolic

Summary
Cardiolipin (CL) is an important component of the inner mitochondrial membrane where it constitutes about 20% of the total lipid composition. It is essential for the optimal function of numerous enzymes that are involved in mitochondrial energy metabolism (Wikipedia). Cardiolipin biosynthesis occurs mainly in the mitochondria, but there also exists an alternative synthesis route for CDP-diacylglycerol that takes place in the endoplasmic reticulum. This second route may supplement this pathway. All membrane-localized enzymes are coloured dark green in the image. First, dihydroxyacetone phosphate (or glycerone phosphate) from glycolysis is used by the cytosolic enzyme glycerol-3-phosphate dehydrogenase [NAD(+)] to synthesize sn-glycerol 3-phosphate. Second, the mitochondrial outer membrane enzyme glycerol-3-phosphate acyltransferase esterifies an acyl-group to the sn-1 position of sn-glycerol 3-phosphate to form 1-acyl-sn-glycerol 3-phosphate (lysophosphatidic acid or LPA). Third, the enzyme 1-acyl-sn-glycerol-3-phosphate acyltransferase converts LPA into phosphatidic acid (PA or 1,2-diacyl-sn-glycerol 3-phosphate) by esterifying an acyl-group to the sn-2 position of the glycerol backbone. PA is then transferred to the inner mitochondrial membrane to continue cardiolipin synthesis. Fourth, magnesium-dependent phosphatidate cytidylyltransferase catalyzes the conversion of PA into CDP-diacylglycerol. Fifth, CDP-diacylglycerol--glycerol-3-phosphate 3-phosphatidyltransferase synthesizes phosphatidylglycerophosphate (PGP). Sixth, phosphatidylglycerophosphatase and protein-tyrosine phosphatase dephosphorylates PGP to form phosphatidylglycerol (PG). Last, cardiolipin synthase catalyzes the synthesis of cardiolipin by transferring a phosphatidyl group from a second CDP-diacylglycerol to PG. It requires a divalent metal cation cofactor.

References
PMID 3027100, PMID 3755721, PMID 3015943, PMID 1721057, PMID 16682971, PMID 16141072